Fructose and mannose metabolism in Sphingomonas melonis FR1
Subsystem of Sphingomonas_melonis_Fr1_SEED_model (roschlec/phdproject), a genome-scale metabolic model of Sphingomonas melonis FR1. It holds 5 reactions and 8 genes.
The model file names no subsystems; reactions are grouped by the subsystem or pathway that their identifiers have in BiGG, VMH, KEGG or MetaCyc, so a group may be only a fragment of its pathway.

reaction | equation | compartment | EC | gene rule | PMID
D-sorbitol-6-phosphate:NAD 2-oxidoreductase | NAD + Sorbitol 6-phosphate ⇌ NADH + H+ + D-fructose-6-phosphate | cytosol_0 | 1.1.1.140 | fig|6666666.260993.peg.2024 or fig|6666666.260993.peg.2024 | -
GDP-L-fucose:NADP+ 4-oxidoreductase (3,5-epimerizing) | NADP + GDP-L-fucose ⇌ NADPH + H+ + GDP-4-dehydro-D-rhamnose | cytosol_0 | 1.1.1.271 | fig|6666666.260993.peg.1131 | -
D-Mannose 6-phosphate 1,6-phosphomutase | D-mannose-6-phosphate ⇌ D-Mannose1-phosphate | cytosol_0 | 5.4.2.8 | fig|6666666.260993.peg.841 or fig|6666666.260993.peg.1418 | -
GDP:D-mannose-1-phosphate guanylyltransferase | GDP + D-Mannose1-phosphate ⇌ Phosphate + GDP-mannose | cytosol_0 | 2.7.7.22 | (fig|6666666.260993.peg.1121 or fig|6666666.260993.peg.3798 or fig|6666666.260993.peg.3797) or (fig|6666666.260993.peg.1121 or fig|6666666.260993.peg.3798 or fig|6666666.260993.peg.3797) | -
GDP mannose 4 6 hydro lyase GDP 4 dehydro 6 deoxy D mannose forming | GDP-mannose → H2O + GDP-4-dehydro-D-rhamnose | cytosol_0 | 4.2.1.47 | fig|6666666.260993.peg.1132 | -

Genes: fig|6666666.260993.peg.1132, fig|6666666.260993.peg.2024, fig|6666666.260993.peg.1121, fig|6666666.260993.peg.3798, fig|6666666.260993.peg.3797, fig|6666666.260993.peg.1131, fig|6666666.260993.peg.841, fig|6666666.260993.peg.1418